One subsystem of AGORA2 Escherichia coli O103H2 str 12009, a genome-scale metabolic model of Escherichia coli O103H2 str 12009, version 2.01: 184 reactions and 3 genes.

- 1-hydroxy S-ibuprofen-glucuronide + H2O → 1-hydroxy S-ibuprofen + D-glucuronate + H+ in the cytosol. 1-hydroxy S-ibuprofen beta-glucuronidase, encoded by 585395.4.1840_56.peg.
- 1-OH-midazolam-glucuronide + H2O → 1-OH-midazolam + D-glucuronate in the cytosol. 1-OH-midazolam-glucuronide beta-glucuronidase, encoded by 585395.4.1840_56.peg.
- 2-hydroxy-atorvastatin-acyl-glucuronide + H2O → 2-hydroxy-atorvastatin-acid / ortho-hydroxy-atorvastatin acid + D-glucuronate + H+ in the cytosol. 2-hydroxy-atorvastatin-acyl-glucuronide beta-glucuronidase, encoded by 585395.4.1840_56.peg.
- 2-hydroxy-atorvastatin-lactone-glucuronide + H2O → 2-hydroxy-atorvastatin-lactone / ortho-hydroxy-atorvastatin lactone + D-glucuronate in the cytosol. 2-hydroxy-atorvastatin-lactone-glucuronide beta-glucuronidase, encoded by 585395.4.1840_56.peg.
- 2-hydroxy S-ibuprofen-glucuronide + H2O → 2-hydroxy-S-ibuprofen + D-glucuronate + H+ in the cytosol. 2-hydroxy-S-ibuprofen beta-glucuronidase, encoded by 585395.4.1840_56.peg.
- 2-Hydroxy Carbamazepine Glucuronide + H2O → 2-Hydroxycarbamazepine + D-glucuronate in the cytosol. 2-Hydroxy Carbamazepine Glucuronide beta-glucuronidase, encoded by 585395.4.1840_56.peg.
- 2-Hydroxymetronidazole Glucuronide + H2O → 2-Hydroxymetronidazole + D-glucuronate in the cytosol. 2-Hydroxymetronidazole Glucuronide beta-glucuronidase, encoded by 585395.4.1840_56.peg.
- 3-hydroxy S-ibuprofen-glucuronide + H2O → 3-hydroxy S-ibuprofen + D-glucuronate + H+ in the cytosol. 3-hydroxy S-ibuprofen beta-glucuronidase, encoded by 585395.4.1840_56.peg.
- 3-Hydroxy Carbamazepine Glucuronide + H2O → 3-Hydroxycarbamazepine + D-glucuronate in the cytosol. 3-Hydroxy Carbamazepine Glucuronide beta-glucuronidase, encoded by 585395.4.1840_56.peg.
- 3-Hydroxydesloratadine Glucuronide + H2O → 3-Hydroxydesloratadine + D-glucuronate in the cytosol. 3-Hydroxydesloratadine Glucuronide beta-glucuronidase, encoded by 585395.4.1840_56.peg.
- 3-Hydroxy N-Desethylamiodarone Glucuronide (3-Hydroxy_MDEA_Glc) (M15) + H2O → 3-Hydroxy N-Desethylamiodarone (3-Hydroxy_MDEA) (M8) + D-glucuronate in the cytosol. 3-Hydroxy N-Desethylamiodarone Glucuronide (3-Hydroxy_MDEA_Glc) (M15) beta-glucuronidase, encoded by 585395.4.1840_56.peg.
- 3-Hydroxymorphinan O-Glucuronide + H2O → 3-Hydroxymorphinan + D-glucuronate in the cytosol. 3-Hydroxymorphinan O-Glucuronide beta-glucuronidase, encoded by 585395.4.1840_56.peg.
- 4-Dehydroxytempol 1-O-Glucuronide + H2O → 4-Dehydroxytempol + D-glucuronate + H+ in the cytosol. 4-Dehydroxytempol 1-O-Glucuronide beta-glucuronidase, encoded by 585395.4.1840_56.peg.
- 4-OH-midazolam-glucuronide + H2O → 4-OH-midazolam + D-glucuronate in the cytosol. 4-OH-midazolam-glucuronide beta-glucuronidase, encoded by 585395.4.1840_56.peg.
- 4-Hydroxydiclofenac Glucuronide + H2O → 4-Hydroxydiclofenac + D-glucuronate + H+ in the cytosol. 4-Hydroxydiclofenac Glucuronide beta-glucuronidase, encoded by 585395.4.1840_56.peg.
- 4-Hydroxybenzyl Ketoprofen Glucuronide + H2O → 4-Hydroxybenzyl Ketoprofen + D-glucuronate + H+ in the cytosol. 4-Hydroxybenzyl Ketoprofen Glucuronide beta-glucuronidase, encoded by 585395.4.1840_56.peg.
- 4-Hydroxy Levamisole Glucuronide + H2O → 4-Hydroxy Levamisole (M1) + D-glucuronate in the cytosol. 4-Hydroxy Levamisole Glucuronide beta-glucuronidase, encoded by 585395.4.1840_56.peg.
- 4-Hydroxymethamphetamine Glucuronide + H2O → 4-Hydroxymethamphetamine + D-glucuronate + H+ in the cytosol. 4-Hydroxymethamphetamine Glucuronide beta-glucuronidase, encoded by 585395.4.1840_56.peg.
- 4-Hydroxypropranolol Glucuronide + H2O → 4-Hydroxypropanolol + D-glucuronate in the cytosol. 4-Hydroxypropranolol Glucuronide beta-glucuronidase, encoded by 585395.4.1840_56.peg.
- 4-Hydroxy Triazolam Glucuronide + H2O → 4-Hydroxytriazolam + D-glucuronate in the cytosol. 4-Hydroxy Triazolam Glucuronide beta-glucuronidase, encoded by 585395.4.1840_56.peg.
- 4-Hydroxyvoriconazole Glucuronide + H2O → 4-Hydroxyvoriconazole + D-glucuronate + H+ in the cytosol. 4-Hydroxyvoriconazole Glucuronide beta-glucuronidase, encoded by 585395.4.1840_56.peg.
- 5-hydroxy-fluvastatin-glucuronide + H2O → 5-hydroxy-fluvastatin + D-glucuronate in the cytosol. 5-hydroxy-fluvastatin-glucuronide beta-glucuronidase, encoded by 585395.4.1840_56.peg.
- 5-Hydroxy-Sulfapyridine-O-Glucuronide + H2O → 5-Hydroxy-Sulfapyridine + D-glucuronate + H+ in the cytosol. 5-Hydroxy-Sulfapyridine-O-Glucuronide beta-glucuronidase, encoded by 585395.4.1840_56.peg.
- 6-beta-OH-gliclazide-glucuronide + H2O → 6-beta-OH-gliclazide + D-glucuronate in the cytosol. 6-beta-OH-gliclazide-glucuronide beta-glucuronidase, encoded by 585395.4.1840_56.peg.
- 6-hydroxy-fluvastatin-glucuronide + H2O → 6-hydroxy-fluvastatin + D-glucuronate in the cytosol. 6-hydroxy-fluvastatin-glucuronide beta-glucuronidase, encoded by 585395.4.1840_56.peg.
- 7-beta-OH-gliclazide-glucuronide + H2O → 7-beta-OH-gliclazide + D-glucuronate in the cytosol. 7-beta-OH-gliclazide beta-glucuronidase, encoded by 585395.4.1840_56.peg.
- 7-hydroxy-Efavirenz Glucuronide + H2O → 7-hydroxy-Efavirenz + D-glucuronate + H+ in the cytosol. 7-hydroxy-Efavirenz Glucuronide beta-glucuronidase, encoded by 585395.4.1840_56.peg.
- 8,14-Dihydroxyefavirenz Glucuronide + H2O → 8,14-Dihydroxyefavirenz + D-glucuronate + H+ in the cytosol. 8 14-Dihydroxyefavirenz Glucuronide beta-glucuronidase, encoded by 585395.4.1840_56.peg.
- 8-hydroxy-Efavirenz Glucuronide + H2O → 8-hydroxy-Efavirenz + D-glucuronate + H+ in the cytosol. 8-hydroxy-Efavirenz Glucuronide beta-glucuronidase, encoded by 585395.4.1840_56.peg.
- 5-Aminosalicylic Acid (Mesalamine) + Acetyl-CoA → N-Acetyl-5-Aminosalicylic Acid + CoA in the cytosol. 5-aminosalicylic acid acetylation, encoded by 585395.4.1670_48.peg.
- Acetaminophen glucuronide + H2O → acetaminophen/ paracetamol + D-glucuronate in the cytosol. Acetaminophen glucuronide beta-glucuronidase, encoded by 585395.4.1840_56.peg.
- Acetaminophen Glucuronide + H2O → acetaminophen/ paracetamol + D-glucuronate in the cytosol. Acetaminophen Glucuronide beta-glucuronidase, encoded by 585395.4.1840_56.peg.
- Acetyl 4-Aminobenzoylglycine Glucuronide + H2O → Acetyl 4-Aminobenzoylglycine + D-glucuronate in the cytosol. Acetyl 4-Aminobenzoylglycine Glucuronide beta-glucuronidase, encoded by 585395.4.1840_56.peg.
- O2 [periplasm] + R788 (Fostamatinib) [periplasm] → CO2 [periplasm] + H+ [cytosol] + phosphate [cytosol] + R406 [periplasm]. Glycerone Phosphate Phosphohydrolase (Fostamatinib), periplasmatic, no gene assigned.
- 4-Hydroxyalprazolam Glucuronide + H2O → 4-Hydroxyalprazolam + D-glucuronate in the cytosol. 4-Hydroxyalprazolam Glucuronide beta-glucuronidase, encoded by 585395.4.1840_56.peg.
- Alpha-Hydroxyalprazolam Glucuronide + H2O → Alpha-Hydroxyalprazolam + D-glucuronate in the cytosol. Alpha-Hydroxyalprazolam Glucuronide beta-glucuronidase, encoded by 585395.4.1840_56.peg.
- Desmethylalfentanil Glucuronide (AM14 Glucuronide) + H2O → Desmethylalfentanil (AM14) + D-glucuronate + H+ in the cytosol. Desmethylalfentanil Glucuronide (AM14 Glucuronide) beta-glucuronidase, encoded by 585395.4.1840_56.peg.
- AM1c-glucuronide (cyclosporine) + H2O → AM1c (cyclosporine) + D-glucuronate in the cytosol. AM1c-glucuronide (cyclosporine) beta-glucuronidase, encoded by 585395.4.1840_56.peg.
- N-(4-Hydroxyphenyl)Propanamide Glucuronide (AM5 Glucuronide) + H2O → N-(4-Hydroxyphenyl)Propanamide (AM5) + D-glucuronate + H+ in the cytosol. N-(4-Hydroxyphenyl)Propanamide Glucuronide (AM5 Glucuronide) beta-glucuronidase, encoded by 585395.4.1840_56.peg.
- Desmethylnoralfentanil Glucuronide (AM6 Glucuronide) + H2O → Desmethylnoralfentanil (AM6) + D-glucuronate + H+ in the cytosol. Desmethylnoralfentanil Glucuronide (AM6 Glucuronide) beta-glucuronidase, encoded by 585395.4.1840_56.peg.
- Carboxylamiodarone Glucuronide (M19) + H2O → Carboxylamiodarone (M12) + D-glucuronate + H+ in the cytosol. Carboxylamiodarone Glucuronide (M19) beta-glucuronidase, encoded by 585395.4.1840_56.peg.
- Amiodarone Glucuronide (M16) + H2O → Amiodarone + D-glucuronate + H+ in the cytosol. Amiodarone Glucuronide (M16) beta-glucuronidase, encoded by 585395.4.1840_56.peg.
- Amantadine M6 Glucuronide + H2O → Oxidation Product Of M3 M6 + D-glucuronate in the cytosol. Amantadine M6 Glucuronide beta-glucuronidase, encoded by 585395.4.1840_56.peg.
- 4-Aminobenzoylglycine Glucuronide + H2O → 4-Aminobenzoylglycine + D-glucuronate in the cytosol. 4-Aminobenzoylglycine Glucuronide beta-glucuronidase, encoded by 585395.4.1840_56.peg.
- atorvastatin-acyl-glucuronide / G2 → atorvastatin-lactone + D-glucuronate in the cytosol. atorvastatin-acyl-glucuronide / G2 beta-glucuronidase, encoded by 585395.4.1840_56.peg.
- atorvastatin-ether-glucuronide -G1 + 2 H2O → atorvastatin-acid + 2 D-glucuronate in the cytosol. atorvastatin-ether-glucuronide -G1 beta-glucuronidase, encoded by 585395.4.1840_56.peg.
- atorvastatin-lactone-ether-glucuronide / G3 + H2O → atorvastatin-lactone + D-glucuronate in the cytosol. atorvastatin-lactone-ether-glucuronide / G3 beta-glucuronidase, encoded by 585395.4.1840_56.peg.
- Bis-(P-Hydroxy-Phenyl)-Pyridyl-2-Methane Glucuronide + H2O → (Bis-(P-Hydroxyphenyl)-Pyridyl-2-Methane + D-glucuronate + H+ in the cytosol. Bis-(P-Hydroxy-Phenyl)-Pyridyl-2-Methane Glucuronide beta-glucuronidase, encoded by 585395.4.1840_56.peg.
- BILR M10 + H2O → BILR 355 + D-glucuronate + H+ in the cytosol. BILR M10 beta-glucuronidase, encoded by 585395.4.1840_56.peg.
- BILR M12 + H2O → BILR M7 + D-glucuronate + H+ in the cytosol. BILR M12 beta-glucuronidase, encoded by 585395.4.1840_56.peg.
- BILR M15 + H2O → BILR M14 + D-glucuronate + H+ in the cytosol. BILR M15 beta-glucuronidase, encoded by 585395.4.1840_56.peg.
- BILR M16 + H2O → BILR 355 + D-glucuronate + H+ in the cytosol. BILR M16 beta-glucuronidase, encoded by 585395.4.1840_56.peg.
- Bosentan Glucuronide + H2O → Bosentan + D-glucuronate + H+ in the cytosol. Bosentan Glucuronide beta-glucuronidase, encoded by 585395.4.1840_56.peg.
- Benzoic Acid Glucuronide + H2O → benzoate + D-glucuronate + H+ in the cytosol. Benzoic Acid Glucuronide beta-glucuronidase, encoded by 585395.4.1840_56.peg.
- Chloramphenicol [periplasm] + H+ [cytosol] + NADPH [cytosol] ⇌ H2O [cytosol] + NADP+ [cytosol] + Nitrosochloramphenicol [periplasm]. Chloramphenicol Microbiota nitroreduction, periplasmatic, no gene assigned.
- S-carboxy ibuprofen glucuronide + H2O → S-carboxy ibuprofen + D-glucuronate + H+ in the cytosol. S-carboxy ibuprofen beta-glucuronidase, encoded by 585395.4.1840_56.peg.
- Carbamazepine Glucuronide + H2O → Carbamazepine + D-glucuronate in the cytosol. Carbamazepine Glucuronide beta-glucuronidase, encoded by 585395.4.1840_56.peg.
- 4 H+ [cytosol] + 0.5 O2 [cytosol] + Ubiquinol-8 [cytosol] → H2O [cytosol] + 4 H+ [periplasm] + Ubiquinone-8 [cytosol]. Cytochrome Cbb3 oxidase (Ubiquinol), periplasmatic, no gene assigned.
- CD6168 Glucuronide + H2O → CD6168 + D-glucuronate + 2 H+ in the cytosol. CD6168 Glucuronide beta-glucuronidase, encoded by 585395.4.1840_56.peg.
- Chloramphenicol 3-Glucuronide + H2O → Chloramphenicol + D-glucuronate in the cytosol. Chloramphenicol 3-Glucuronide beta-glucuronidase, encoded by 585395.4.1840_56.peg.
- Carboxycelecoxib Glucuronide + H2O → Carboxycelecoxib + D-glucuronate + H+ in the cytosol. Carboxycelecoxib Glucuronide beta-glucuronidase, encoded by 585395.4.1840_56.peg.
- Celecoxib Glucuronide + H2O → Celecoxib + D-glucuronate in the cytosol. Celecoxib Glucuronide beta-glucuronidase, encoded by 585395.4.1840_56.peg.
- Clopidogrel Acyl-Beta-D-Glucuronide + H2O → Clopidogrel Carboxylic Acid + D-glucuronate in the cytosol. Clopidogrel Acyl-Beta-D-Glucuronide beta-glucuronidase, encoded by 585395.4.1840_56.peg.
- cerivastatin-M1-glucuronide + H2O → cerivastatin-M1 + D-glucuronate in the cytosol. cerivastatin-M1-glucuronide beta-glucuronidase, encoded by 585395.4.1840_56.peg.
- cerivastatin-M23-glucuronide + H2O → cerivastatin-M23 + D-glucuronate in the cytosol. cerivastatin-M23-glucuronide beta-glucuronidase, encoded by 585395.4.1840_56.peg.
- Clonazepam [periplasm] + 3 H+ [cytosol] + 3 NADPH [cytosol] ⇌ 7-Aminoclonazepam [periplasm] + 2 H2O [cytosol] + 3 NADP+ [cytosol]. Clonazepam Microbiota nitroreduction, periplasmatic, no gene assigned.
- Deaminated Amiodarone Glucuronide (M14) + H2O → Deaminated Amiodarone (M5) + D-glucuronate in the cytosol. Deaminated Amiodarone Glucuronide (M14) beta-glucuronidase, encoded by 585395.4.1840_56.peg.
- Diclofenac Acyl Glucuronide + H2O → Diclofenac + D-glucuronate + H+ in the cytosol. Diclofenac Acyl Glucuronide beta-glucuronidase, encoded by 585395.4.1840_56.peg.
- Di-N-Desethylamiodarone Glucuronide Conjugate (DDEA_Glc) + H2O → Di-N-Desethylamiodarone (DDEA) + D-glucuronate in the cytosol. Di-N-Desethylamiodarone Glucuronide Conjugate (DDEA_Glc) beta-glucuronidase, encoded by 585395.4.1840_56.peg.
- Desmethylastemozole Glucuronide + H2O → Desmethylastemizole + D-glucuronate in the cytosol. Desmethylastemozole Glucuronide beta-glucuronidase, encoded by 585395.4.1840_56.peg.
- Digoxin 16-Glucuronide + H2O → Digoxin + D-glucuronate + H+ in the cytosol. Digoxin 16-Glucuronide beta-glucuronidase, encoded by 585395.4.1840_56.peg.
- Deleobuvir Glucuronide + H2O → Deleobuvir + D-glucuronate + 2 H+ in the cytosol. Deleobuvir Glucuronide beta-glucuronidase, encoded by 585395.4.1840_56.peg.
- Donepezil Metabolite M11 + H2O → 6-O-Desmethyldonepezil + D-glucuronate in the cytosol. Donepezil Metabolite M11 beta-glucuronidase, encoded by 585395.4.1840_56.peg.
- Donepezil Metabolite M12 + H2O → 5-O-Desmethyl Donepezil + D-glucuronate in the cytosol. Donepezil Metabolite M12 beta-glucuronidase, encoded by 585395.4.1840_56.peg.
- Donepezil Metabolite M13 + H2O → Donepezil Metabolite M9 + D-glucuronate in the cytosol. Donepezil Metabolite M13 beta-glucuronidase, encoded by 585395.4.1840_56.peg.
- Donepezil Metabolite M14 + H2O → Donepezil Metabolite M9 + D-glucuronate in the cytosol. Donepezil Metabolite M14 beta-glucuronidase, encoded by 585395.4.1840_56.peg.
- Etravarine Dihydroxylated Glucuronide + H2O → Etravarine Dihydroxylated (M4, M5, M6) + D-glucuronate + H+ in the cytosol. Etravarine Dihydroxylated Glucuronide beta-glucuronidase, encoded by 585395.4.1840_56.peg.
- Dihydroxyvoriconazole Glucuronide + H2O → Dihydroxyvoriconazole + D-glucuronate + H+ in the cytosol. Dihydroxyvoriconazole Glucuronide beta-glucuronidase, encoded by 585395.4.1840_56.peg.
- Dextrorphan O-Glucuronide + H2O → Dextrorphan + D-glucuronate + H+ in the cytosol. Dextrorphan O-Glucuronide beta-glucuronidase, encoded by 585395.4.1840_56.peg.
- Efavirenz Glucuronide + H2O → Efavirenz + D-glucuronate + H+ in the cytosol. Efavirenz Glucuronide beta-glucuronidase, encoded by 585395.4.1840_56.peg.
- Eltrombopag Glucuronide (M2) + H2O → Eltrombopag + D-glucuronate + H+ in the cytosol. Eltrombopag Glucuronide (M2) beta-glucuronidase, encoded by 585395.4.1840_56.peg.
- Eltrombopag M4 (Glucuronide Conjugate) + H2O → D-glucuronate + H+ + Sb_Y (Intermediate Of M4) in the cytosol. Eltrombopag M4 (Glucuronide Conjugate) beta-glucuronidase, encoded by 585395.4.1840_56.peg.
- 17beta-estradiol 3-glucosiduronic acid + H2O → Estradiol c + D-glucuronate + H+ in the cytosol. Estradiol-17-glucuronide beta-glucuronidase, encoded by 585395.4.1840_56.peg.
- 16-Glucuronide-estriol + H2O → Estriol c + D-glucuronate + H+ in the cytosol. Estriol-16-glucuronide beta-glucuronidase, encoded by 585395.4.1840_56.peg.
- estrone 3-glucosiduronic acid + H2O → Estrone cytosol + D-glucuronate + H+ in the cytosol. Estrone-3-glucuronide beta-glucuronidase, encoded by 585395.4.1840_56.peg.
- Ezetimibe Glucuronide + H2O → Ezetimibe + D-glucuronate in the cytosol. Ezetimibe Glucuronide beta-glucuronidase, encoded by 585395.4.1840_56.peg.
- 5-Fluorocytosine + H2O + H+ → 5-Fluorouracil + Ammonium in the cytosol. Cytosine Deaminase (5-Fluorocytosine), encoded by 585395.4.334.peg.
- 5-Fluorocytosine + H2O + H+ → 5-Fluorouracil + Ammonium in the periplasm. Cytosine Deaminase (5-Fluorocytosine), periplasmatic, no gene assigned.
- fluvstatin-glucuronide + H2O → fluvastatin + D-glucuronate in the cytosol. fluvstatin-glucuronide beta-glucuronidase, encoded by 585395.4.1840_56.peg.
- des-isopropyl-dihydro-fluvastatin-tetranor-glucuronide + H2O → des-isopropyl-dihydro-fluvastatin-tetranor + D-glucuronate in the cytosol. des-isopropyl-dihydro-fluvastatin-tetranor-glucuronide beta-glucuronidase, encoded by 585395.4.1840_56.peg.
- Galantamine Glucuronide + H2O → D-glucuronate + Galantamine in the cytosol. Galantamine Glucuronide beta-glucuronidase, encoded by 585395.4.1840_56.peg.
- Gemfibrozil 1-O-Beta-Glucuronide + H2O → D-glucuronate + Gemfibrozil + H+ in the cytosol. Gemfibrozil 1-O-Beta-Glucuronide beta-glucuronidase, encoded by 585395.4.1840_56.peg.
- M3 Glucuronide + H2O → D-glucuronate + Gemfibrozil M3 (Benzoic Acid Metabolite) + H+ in the cytosol. M3 Glucuronide beta-glucuronidase, encoded by 585395.4.1840_56.peg.
- M2 Glucuronide + H2O → D-glucuronate + Gemfibrozil M2 (Benzyl Alcohol Metabolite) + H+ in the cytosol. M2 Glucuronide beta-glucuronidase, encoded by 585395.4.1840_56.peg.
- M1 Glucuronide + H2O → D-glucuronate + Gemfibrozil M1 (4-Ring Hydroxylated Metabolite) + H+ in the cytosol. M1 Glucuronide beta-glucuronidase, encoded by 585395.4.1840_56.peg.
- glucuronide-thiomethyl-acetaminophen conjugate + H2O → D-glucuronate + thiomethyl-conjugate-acetaminophen in the cytosol. glucuronide-thiomethyl-acetaminophen conjugate beta-glucuronidase, encoded by 585395.4.1840_56.peg.
- ATP [cytosol] + H2O [cytosol] + potassium [periplasm] → ADP [cytosol] + H+ [periplasm] + potassium [cytosol] + phosphate [cytosol]. H+/K+ Gastric/Non-Gastric P-ATPase And ABC ATPase, periplasmatic (EC 3.6.3.10, 3.6.3.12), no gene assigned.
- H2O + Hesperetin 3,7-Diglucuronide → D-glucuronate + Hesperetin 7-O-Glucuronide (Aglycone Of Hesperidin) in the cytosol. Hesperetin 3 7-Diglucuronide beta-glucuronidase, encoded by 585395.4.1840_56.peg.
- H2O + Hesperetin 7-O-Glucuronide (Aglycone Of Hesperidin) → D-glucuronate + Hesperetin in the cytosol. Hesperetin 7-O-Glucuronide (Aglycone Of Hesperidin) beta-glucuronidase, encoded by 585395.4.1840_56.peg.
- H2O + Hesperetin 3,7-Diglucuronide → D-glucuronate + Hesperetin 3-O-Glucuronide (Aglycone Of Hesperidin) in the cytosol. Hesperetin 3 7-Diglucuronide beta-glucuronidase, encoded by 585395.4.1840_56.peg.
- H2O + Hesperetin 3-O-Glucuronide (Aglycone Of Hesperidin) → D-glucuronate + Hesperetin in the cytosol. Hesperetin 3-O-Glucuronide (Aglycone Of Hesperidin) beta-glucuronidase, encoded by 585395.4.1840_56.peg.
- H2O + Hesperetin 3-O-Glucuronide 7-Sulfate → D-glucuronate + H+ + Hesperetin 7-O-Sulfate in the cytosol. Hesperetin 3-O-Glucuronide 7-Sulfate beta-glucuronidase, encoded by 585395.4.1840_56.peg.
- H2O + Hesperetin 7-O-Glucuronide 3-Sulfate → D-glucuronate + H+ + Hesperetin 3-O-Sulfate in the cytosol. Hesperetin 7-O-Glucuronide 3-Sulfate beta-glucuronidase, encoded by 585395.4.1840_56.peg.
- H2O + ibuprofen acyl glucuronide → D-glucuronate + H+ + ibuprofen-S in the cytosol. ibuprofen acyl glucuronide beta-glucuronidase, encoded by 585395.4.1840_56.peg.
- H2O + Indomethacin Glucuronide → D-glucuronate + H+ + Indomethacin in the cytosol. Indomethacin Glucuronide beta-glucuronidase, encoded by 585395.4.1840_56.peg.
- H2O + Indanyl Glucuronide M1 → D-glucuronate + H+ + Indinavir in the cytosol. Indanyl Glucuronide M1 beta-glucuronidase, encoded by 585395.4.1840_56.peg.
- Acetyl-CoA + Isoniazid ⇌ N-Acetylisoniazid + CoA in the cytosol. 5-aminosalicylic acid acetylation, encoded by 585395.4.1670_48.peg.
- H2O + Isosorbide 5-Mononitrate 2-Beta-D-Glucuronide → D-glucuronate + Isosorbide 5-Mononitrate in the cytosol. Isosorbide 5-Mononitrate 2-Beta-D-Glucuronide beta-glucuronidase, encoded by 585395.4.1840_56.peg.
- H2O + Ketoprofen Glucuronide → D-glucuronate + H+ + Ketoprofen (2-(3-Benzoylphenyl)Propionic Acid) in the cytosol. Ketoprofen Glucuronide beta-glucuronidase, encoded by 585395.4.1840_56.peg.
- H2O + Losartan-N1-glucuronide → D-glucuronate + H+ + Losartan in the cytosol. Losartan-N1-glucuronide beta-glucuronidase, encoded by 585395.4.1840_56.peg.
- H2O + Losartan-M4 (glucuronide derivative) → D-glucuronate + H+ + Losartan-E3174/ losartan-M6 in the cytosol. Losartan-M4 (glucuronide derivative) beta-glucuronidase, encoded by 585395.4.1840_56.peg.
- H2O + Losartan-N2-glucuronide / Losartan-M7 → D-glucuronate + H+ + Losartan in the cytosol. Losartan-N2-glucuronide / Losartan-M7 beta-glucuronidase, encoded by 585395.4.1840_56.peg.
- H2O + Midazolam-Glucuronide → D-glucuronate + H+ + Midazolam in the cytosol. Midazolam-glucuronide beta-glucuronidase, encoded by 585395.4.1840_56.peg.
- H2O + Midazolam Glucuronide → D-glucuronate + Midazolam in the cytosol. Midazolam Glucuronide beta-glucuronidase, encoded by 585395.4.1840_56.peg.
- H2O + Misonidazole Glucuronide → D-glucuronate + Misonidazole in the cytosol. Misonidazole Glucuronide beta-glucuronidase, encoded by 585395.4.1840_56.peg.
- H2O + Morphine 3-Glucuronide → D-glucuronate + H+ + Morphine in the cytosol. Morphine 3-Glucuronide beta-glucuronidase, encoded by 585395.4.1840_56.peg.
- H2O + Morphine 6-Glucuronide → D-glucuronate + H+ + Morphine in the cytosol. Morphine 6-Glucuronide beta-glucuronidase, encoded by 585395.4.1840_56.peg.
- H2O + Metronidazole Beta-D-Glucuronide → D-glucuronate + Metronidazole in the cytosol. Metronidazole Beta-D-Glucuronide beta-glucuronidase, encoded by 585395.4.1840_56.peg.
- H2O + Nisoldipine (M5) Glucuronide → D-glucuronate + H+ + Nisoldipine (M5) in the cytosol. Nisoldipine (M5) Glucuronide beta-glucuronidase, encoded by 585395.4.1840_56.peg.
- H2O + H+ + Norverapamil Glucuronide → D-glucuronate + Norverapamil in the cytosol. Norverapamil Glucuronide beta-glucuronidase, encoded by 585395.4.1840_56.peg.
- Norverapamil [cytosol] → Norverapamil [periplasm]. beta-glucuronidase reaction product export Norverapamil, periplasmatic, no gene assigned.
- 3 H+ [periplasm] + 3 NADPH [cytosol] + Nitrazepam, Benzalin, Neozepam [periplasm] ⇌ 7-Amino Nitrozepam [periplasm] + 2 H2O [periplasm] + 3 NADP+ [cytosol]. Nitrazepam Microbiota nitroreduction, periplasmatic, no gene assigned.
- N-Hydroxylated Phenacetin Glucuronide + H2O → N-Hydroxylated Phenacetin + D-glucuronate in the cytosol. N-Hydroxylated Phenacetin Glucuronide beta-glucuronidase, encoded by 585395.4.1840_56.peg.
- H2O + O-Desmethylepigalantamine Glucuronide → D-glucuronate + O-Desmethylepigalantamine in the cytosol. O-Desmethylepigalantamine Glucuronide beta-glucuronidase, encoded by 585395.4.1840_56.peg.
- H2O + O-Desmethylgalantamine Glucuronide → D-glucuronate + O-Desmethylgalantamine in the cytosol. O-Desmethylgalantamine Glucuronide beta-glucuronidase, encoded by 585395.4.1840_56.peg.
- H2O + Etravarine Monohydroxylated Glucuronide (M7) → D-glucuronate + H+ + Etravarine Monohydroxylated (M1, M2, M3) in the cytosol. Etravarine Monohydroxylated Glucuronide (M7) beta-glucuronidase, encoded by 585395.4.1840_56.peg.
- H2O + Phenobarbital O-Glucuronide → D-glucuronate + P-Hydroxyphenobarbital in the cytosol. Phenobarbital O-Glucuronide beta-glucuronidase, encoded by 585395.4.1840_56.peg.
- H2O + 3-(3-Hydroxyphenyl)Propionate Glucuronide → D-glucuronate + p-hydroxyphenylpropionic acid in the cytosol. 3-(3-Hydroxyphenyl)Propionate Glucuronide beta-glucuronidase, encoded by 585395.4.1840_56.peg.
- H2O + Phenacetin Glucuronide → N-Hydroxylated Phenacetin + D-glucuronate in the cytosol. Phenacetin Glucuronide beta-glucuronidase, encoded by 585395.4.1840_56.peg.
- H2O + Probenecid Acyl Beta-D-Glucuronide → D-glucuronate + H+ + Probenecid in the cytosol. Probenecid Acyl Beta-D-Glucuronide beta-glucuronidase, encoded by 585395.4.1840_56.peg.
- H2O + Prontosil Glucuronide → D-glucuronate + Prontosil in the cytosol. Prontosil Glucuronide beta-glucuronidase, encoded by 585395.4.1840_56.peg.
- H2O + Propranolol Glucuronide → D-glucuronate + Propranolol in the cytosol. Propranolol Glucuronide beta-glucuronidase, encoded by 585395.4.1840_56.peg.
- H2O + Paroxetine Mii Glucuronide → D-glucuronate + H+ + Paroxetine Mii in the cytosol. Paroxetine Mii Glucuronide beta-glucuronidase, encoded by 585395.4.1840_56.peg.
- H2O + Paroxetine Mi Glucuronide → D-glucuronate + H+ + Paroxetine Mi in the cytosol. Paroxetine Mi Glucuronide beta-glucuronidase, encoded by 585395.4.1840_56.peg.
- 2 H2O + pitavastatin-glucuronide → 2 D-glucuronate + 2 H+ + pitavastatin in the cytosol. pitavastatin-glucuronide beta-glucuronidase, encoded by 585395.4.1840_56.peg.
- H2O + pravastatin glucuronide → D-glucuronate + pravastatin in the cytosol. pravastatin glucuronide beta-glucuronidase, encoded by 585395.4.1840_56.peg.
- H2O + Lactam N-Glucuronide Of R406 → D-glucuronate + H+ + R406 in the cytosol. Lactam N-Glucuronide Of R406 beta-glucuronidase, encoded by 585395.4.1840_56.peg.
- H2O + Glucuronide R529 → D-glucuronate + H+ + R529 in the cytosol. Glucuronide R529 beta-glucuronidase, encoded by 585395.4.1840_56.peg.
- H2O + regorafenib-N-ß-glucuronide → D-glucuronate + H+ + Regorafenib in the cytosol. Regorafenib-glucuronide beta-glucuronidase, encoded by 585395.4.1840_56.peg.
- H2O + Repaglinide Acyl-Beta-D-Glucuronide → D-glucuronate + H+ + Repaglinide in the cytosol. Repaglinide Acyl-Beta-D-Glucuronide beta-glucuronidase, encoded by 585395.4.1840_56.peg.
- H2O + SKF 104557 Carbamyl Glucuronide → CO2 + D-glucuronate + H+ + SKF 104557 (N-Despropyl Ropinirole) in the cytosol. SKF 104557 Carbamyl Glucuronide beta-glucuronidase, encoded by 585395.4.1840_56.peg.
- H2O + SKF 96990 Glucuronide → D-glucuronate + SKF 96990 in the cytosol. SKF 96990 Glucuronide beta-glucuronidase, encoded by 585395.4.1840_56.peg.
- H2O + SKF 89124 Glucuronide → D-glucuronate + Hydroxy Ropinirole in the cytosol. SKF 89124 Glucuronide beta-glucuronidase, encoded by 585395.4.1840_56.peg.
- 2 H2O + rosuvastatin-glucuronide → 2 D-glucuronate + 2 H+ + rosuvastatin in the cytosol. rosuvastatin-glucuronide beta-glucuronidase, encoded by 585395.4.1840_56.peg.
- R-6-Hydroxywarfarin Glucuronate + H2O → R-6-Hydroxywarfarin + D-glucuronate + 2 H+ in the cytosol. R-6-Hydroxywarfarin Glucuronate beta-glucuronidase, encoded by 585395.4.1840_56.peg.
- R-7-Hydroxy Warfarin Glucuronate + H2O → R-7-Hydroxywarfarin + D-glucuronate + 2 H+ in the cytosol. R-7-Hydroxy Warfarin Glucuronate beta-glucuronidase, encoded by 585395.4.1840_56.peg.
- R-8-Hydroxywarfarin Glucuronate + H2O → R-8-Hydroxywarfarin + D-glucuronate + 2 H+ in the cytosol. R-8-Hydroxywarfarin Glucuronate beta-glucuronidase, encoded by 585395.4.1840_56.peg.
- H2O + SCH 488128 → Ezetimibe + D-glucuronate in the cytosol. SCH 488128 beta-glucuronidase, encoded by 585395.4.1840_56.peg.
- H2O + SCH 57871 Glucuronide → D-glucuronate + SCH 57871 in the cytosol. SCH 57871 Glucuronide beta-glucuronidase, encoded by 585395.4.1840_56.peg.
- 2-Demethylmenaquinol 8 [cytosol] + selenate [periplasm] → 2-Demethylmenaquinone 8 [cytosol] + H2O [periplasm] + selenite [periplasm]. Selenate reductase (2-demethylmenaquinone), periplasmatic, no gene assigned.
- Menaquinol 8 [cytosol] + selenate [periplasm] → H2O [periplasm] + Menaquinone 8 [cytosol] + selenite [periplasm]. Selenate reductase (Menaquinol), periplasmatic, no gene assigned.
- H2O + Nw 1689 Acyl Glucuronide → D-glucuronate + H+ + Nw 1689 (N-Dealkylated Safinamide) in the cytosol. Nw 1689 Acyl Glucuronide beta-glucuronidase, encoded by 585395.4.1840_56.peg.
- H2O + Sulfathiazole Glucuronide → D-glucuronate + Sulfathiazole in the cytosol. Sulfathiazole Glucuronide beta-glucuronidase, encoded by 585395.4.1840_56.peg.
- H2O + simvastatin-acyl-glucuronide → D-glucuronate + H+ + simvastatin dihydroxy acid form in the cytosol. simvastatin-acyl-glucuronide beta-glucuronidase, encoded by 585395.4.1840_56.peg.
- H2O + 2-Sulfamoylacetylphenol Glucuronide → D-glucuronate + H+ + 2-Sulfamoylacetylphenol in the cytosol. 2-Sulfamoylacetylphenol Glucuronide beta-glucuronidase, encoded by 585395.4.1840_56.peg.
- H2O + SN38 glucuronide → D-glucuronate + H+ + SN-38 in the cytosol. SN38 glucuronide beta-glucuronidase, encoded by 585395.4.1840_56.peg.
- H2O + Sulfinpyrazone Glucuronide → D-glucuronate + Sulfinpyrazone in the cytosol. Sulfinpyrazone Glucuronide beta-glucuronidase, encoded by 585395.4.1840_56.peg.
- H2O + Sulfinpyrazone Sulfone Glucuronide → D-glucuronate + Sulfinpyrazone Sulfone in the cytosol. Sulfinpyrazone Sulfone Glucuronide beta-glucuronidase, encoded by 585395.4.1840_56.peg.
- H2O + Sitagliptin M3 (Ether Glucuronide Conjugate Of A Hydroxylated Derivative) → D-glucuronate + Sitagliptin in the cytosol. Sitagliptin M3 (Ether Glucuronide Conjugate Of A Hydroxylated Derivative) beta-glucuronidase, encoded by 585395.4.1840_56.peg.
- H2O + H+ + Sitagliptin M4 (N-Carbomyl Glucuronide Conjugate) → CO2 + D-glucuronate + Sitagliptin in the cytosol. Sitagliptin M4 (N-Carbomyl Glucuronide Conjugate) beta-glucuronidase, encoded by 585395.4.1840_56.peg.
- S-4-Hydroxywarfarin Glucuronate + H2O → S-4-Hydroxywarfarin + D-glucuronate + 2 H+ in the cytosol. S-4-Hydroxywarfarin Glucuronate beta-glucuronidase, encoded by 585395.4.1840_56.peg.
- S-6-Hydroxywarfarin Glucuronate + H2O → S-6-Hydroxywarfarin + D-glucuronate + 2 H+ in the cytosol. S-6-Hydroxywarfarin Glucuronate beta-glucuronidase, encoded by 585395.4.1840_56.peg.
- H2O + N-(2-Methyl-3-Chlorophenyl)-Anthranilic Acid → D-glucuronate + H+ + Tolfenamic Acid in the cytosol. N-(2-Methyl-3-Chlorophenyl)-Anthranilic Acid beta-glucuronidase, encoded by 585395.4.1840_56.peg.
- H2O + Troglitazone Glucuronide → D-glucuronate + Troglitazone in the cytosol. Troglitazone Glucuronide beta-glucuronidase, encoded by 585395.4.1840_56.peg.
- 2 H+ [periplasm] + NADH [cytosol] + NADP+ [cytosol] → 2 H+ [cytosol] + NAD+ [cytosol] + NADPH [cytosol]. NAD(P) transhydrogenase, periplasmatic (EC 1.6.1.1), no gene assigned.
- H2O + N-(2-Hydroxymethyl-3-Chlorophenyl)-Anthranilic Acid → D-glucuronate + H+ + Tolfenamic Acid 2 in the cytosol. N-(2-Hydroxymethyl-3-Chlorophenyl)-Anthranilic Acid beta-glucuronidase, encoded by 585395.4.1840_56.peg.
- H2O + N-(2-Hydroxymethyl-3-Chloro-4-Hydroxyphenyl)-Anthranilic Acid → D-glucuronate + H+ + Tolfenamic Acid 2A in the cytosol. N-(2-Hydroxymethyl-3-Chloro-4-Hydroxyphenyl)-Anthranilic Acid beta-glucuronidase, encoded by 585395.4.1840_56.peg.
- H2O + N-(2-Formyl-3-Chlorophenyl) Anthranilic Acid → D-glucuronate + H+ + Tolfenamic Acid 3 in the cytosol. N-(2-Formyl-3-Chlorophenyl) Anthranilic Acid beta-glucuronidase, encoded by 585395.4.1840_56.peg.
- H2O + Tolfenamic Acid M4A → D-glucuronate + H+ + Tolfenamic Acid 1A in the cytosol. Tolfenamic Acid M4A beta-glucuronidase, encoded by 585395.4.1840_56.peg.
- H2O + N-(2-Methyl-3- Chloro-4-Hydroxyphenyl)-Anthranilic Acid → D-glucuronate + H+ + Tolfenamic Acid 1A in the cytosol. N-(2-Methyl-3- Chloro-4-Hydroxyphenyl)-Anthranilic Acid beta-glucuronidase, encoded by 585395.4.1840_56.peg.
- H2O + Tolfenamic Acid M5A → D-glucuronate + Tolfenamic Acid 1B in the cytosol. Tolfenamic Acid M5A beta-glucuronidase, encoded by 585395.4.1840_56.peg.
- H2O + Tolfenamic Acid M5B → D-glucuronate + N-(2-Methyl-3-Chloro-5-Hydroxyphenyl)-Anthranilic Acid in the cytosol. Tolfenamic Acid M5B beta-glucuronidase, encoded by 585395.4.1840_56.peg.
- H2O + N-(2-Methyl-3-Chloro-5-Hydroxyphenyl)-Anthranilic Acid → D-glucuronate + H+ + Tolfenamic Acid 1B in the cytosol. N-(2-Methyl-3-Chloro-5-Hydroxyphenyl)-Anthranilic Acid beta-glucuronidase, encoded by 585395.4.1840_56.peg.
- H2O + N-(2-Carboxy-3-Chlorophenyl)-Anthranilic Acid → D-glucuronate + H+ + Tolfenamic Acid 4 in the cytosol. N-(2-Carboxy-3-Chlorophenyl)-Anthranilic Acid beta-glucuronidase, encoded by 585395.4.1840_56.peg.
- H2O + N-(2-Methyl-3-Chloro-4-Metoxyphenyl)-Anthranilic Acid → D-glucuronate + H+ + Tolfenamic Acid 1X in the cytosol. N-(2-Methyl-3-Chloro-4-Metoxyphenyl)-Anthranilic Acid beta-glucuronidase, encoded by 585395.4.1840_56.peg.
- H2O + Telmisartan Glucuronide → D-glucuronate + H+ + Telmisartan in the cytosol. Telmisartan Glucuronide beta-glucuronidase, encoded by 585395.4.1840_56.peg.
- H2O + Tolcapone N-Acetyl Amino Glucuronide → D-glucuronate + Tolcapone N-Acetyl Amino Metabolite in the cytosol. Tolcapone N-Acetyl Amino Glucuronide beta-glucuronidase, encoded by 585395.4.1840_56.peg.
- H2O + Tolcapone Amine Glucuronide → D-glucuronate + Tolcapone Amine Derivative in the cytosol. Tolcapone Amine Glucuronide beta-glucuronidase, encoded by 585395.4.1840_56.peg.
- H2O + Tolcapone 3-Beta-D-Glucuronide → D-glucuronate + Tolcapone in the cytosol. Tolcapone 3-Beta-D-Glucuronide beta-glucuronidase, encoded by 585395.4.1840_56.peg.
- H2O + Tempol 1-O-Glucuronide And 4-O-Glucoside → D-glucuronate + H+ + Tempol 4-O-Glucoside in the cytosol. Tempol 1-O-Glucuronide And 4-O-Glucoside beta-glucuronidase, encoded by 585395.4.1840_56.peg.
- H2O + Tempol 4-O-Glucuronide → D-glucuronate + H+ + Tempol Hydroxylamine in the cytosol. Tempol 4-O-Glucuronide beta-glucuronidase, encoded by 585395.4.1840_56.peg.
- H2O + thiomethyl-sulphoxide-acetaminophen-glucuronide → D-glucuronate + thiomethyl-sulphoxide-conjugate-acetaminophen in the cytosol. thiomethyl-sulphoxide-acetaminophen-glucuronide beta-glucuronidase, encoded by 585395.4.1840_56.peg.
- 2 S-Adenosyl-L-homocysteine + Eltrombopag M3 (Glucuronide Conjugate) + 4 H+ + 2 NADH → 2 S-Adenosyl-L-methionine + D-glucuronate + 2 NAD+ + Sb-611855 (Intermediate Of M3) in the cytosol. Eltrombopag M3 (Glucuronide Conjugate) beta-glucuronidase, encoded by 585395.4.1840_56.peg.
- S-Adenosyl-L-methionine + glucuronide-conjugate of 3-methoxy-acetaminophen + H2O → 3-methoxy-acetaminophen + S-Adenosyl-L-homocysteine + D-glucuronate + H+ in the cytosol. glucuronide-conjugate of 3-methoxy-acetaminophen beta-glucuronidase, encoded by 585395.4.1840_56.peg.

Subsystem: Drug metabolism